One subsystem of AGORA2 Bacillus cereus BAG4X2 1, a genome-scale metabolic model of Bacillus cereus BAG4X2 1, version 2.01: 18 reactions and 21 genes.

1. 1-deoxy-D-xylulose 5-phosphate synthase, EC 4.1.3.37
   Glyceraldehyde 3-phosphate + proton + Pyruvate -> Carbon dioxide + 1-deoxy-D-xylulose 5-phosphate  (cytosol)
   Genes: 1053187.3.1429.peg
   MetaNetX MNXR55306

2. 1-deoxy-D-xylulose reductoisomerase, reversible, EC 1.1.1.267
   1-deoxy-D-xylulose 5-phosphate + proton + Nicotinamide adenine dinucleotide phosphate - reduced <-> 2-C-methyl-D-erythritol 4-phosphate + Nicotinamide adenine dinucleotide phosphate  (cytosol)
   Genes: (IEA_RS11395 or IEA_RS08975) or (WP_000241778.1 or WP_000790354.1)
   MetaNetX MNXR1818

3. 2-C-methyl-D-erythritol 4-phosphate cytidylyltransferase, EC 2.7.7.60
   2-C-methyl-D-erythritol 4-phosphate + CTP + proton -> 4-(cytidine 5-diphospho)-2-C-methyl-D-erythritol + Diphosphate  (cytosol)
   Genes: IEA_RS00330 or WP_000288308.1
   MetaNetX MNXR69431

4. 4-(cytidine 5-diphospho)-2-C-methyl-D-erythritol kinase, EC 2.7.1.148
   4-(cytidine 5-diphospho)-2-C-methyl-D-erythritol + ATP -> 2-phospho-4-(cytidine 5-diphospho)-2-C-methyl-D-erythritol + ADP + proton  (cytosol)
   Genes: IEA_RS00545
   MetaNetX MNXR1102

5. 2-C-methyl-D-erythritol 2,4-cyclodiphosphate synthase, EC 4.6.1.12
   2-phospho-4-(cytidine 5-diphospho)-2-C-methyl-D-erythritol -> 2-C-methyl-D-erythritol 2,4-cyclodiphosphate + CMP  (cytosol)
   Genes: IEA_RS00325 or WP_000488380.1
   MetaNetX MNXR3474

6. 2C-methyl-D-erythritol 2,4 cyclodiphosphate dehydratase, EC 1.17.7.1
   2-C-methyl-D-erythritol 2,4-cyclodiphosphate + Nicotinamide adenine dinucleotide - reduced -> 1-hydroxy-2-methyl-2-(E)-butenyl 4-diphosphate + Water + Nicotinamide adenine dinucleotide  (cytosol)
   Genes: IEA_RS06590
   MetaNetX MNXR55700

7. 1-hydroxy-2-methyl-2-(E)-butenyl 4-diphosphate reductase (dmpp), EC 1.17.1.2
   1-hydroxy-2-methyl-2-(E)-butenyl 4-diphosphate + proton + Nicotinamide adenine dinucleotide - reduced -> Dimethylallyl diphosphate + Water + Nicotinamide adenine dinucleotide  (cytosol)
   Genes: WP_000706652.1 or IEA_RS06545
   MetaNetX MNXR68731

8. 4-hydroxy-3-methylbut-2-enyl diphosphate reductase (NADP), reversible, EC 1.17.1.2
   1-hydroxy-2-methyl-2-(E)-butenyl 4-diphosphate + proton + Nicotinamide adenine dinucleotide phosphate - reduced <-> Dimethylallyl diphosphate + Water + Nicotinamide adenine dinucleotide phosphate  (cytosol)
   Genes: IEA_RS06545 or WP_000706652.1
   MetaNetX MNXR71767

9. dimethylallyl-diphosphate:leachianone-G 2-dimethylallyltransferase
   Dimethylallyl diphosphate + Leachianone G <-> Diphosphate + Sophoraflavanone G  (cytosol)
   Genes: IEA_RS09535

10. dimethylallyl-diphosphate:naringenin 8-dimethylallyltransferase
   Dimethylallyl diphosphate + Naringenin <-> Flavaprenin + Diphosphate  (cytosol)
   Genes: IEA_RS12205 or IEA_RS03770 or WP_000536357.1

11. 1-hydroxy-2-methyl-2-(E)-butenyl 4-diphosphate reductase (ipdp), EC 1.17.1.2
   1-hydroxy-2-methyl-2-(E)-butenyl 4-diphosphate + proton + Nicotinamide adenine dinucleotide - reduced -> Water + Isopentenyl diphosphate + Nicotinamide adenine dinucleotide  (cytosol)
   Genes: IEA_RS06545 or WP_000706652.1
   MetaNetX MNXR55660

12. geranylgeranyltranstransferase, EC 2.5.1.81
   2-trans,6-trans,10-trans-geranylgeranyl diphosphate(3-) + Isopentenyl diphosphate -> all-trans-Pentaprenyl diphosphate + Diphosphate  (cytosol)
   Genes: (WP_000776088.1 or IEA_RS19715) or IEA_RS19725
   MetaNetX MNXR71442

13. trans-pentaprenyltranstransferase, EC 2.5.1.90
   Isopentenyl diphosphate + all-trans-Pentaprenyl diphosphate -> all-trans-Hexaprenyl diphosphate + Diphosphate  (cytosol)
   Genes: (IEA_RS19715 or WP_000776088.1) or IEA_RS19725
   MetaNetX MNXR74519

14. trans-hexaprenyltranstransferase, EC 2.5.1.30
   all-trans-Hexaprenyl diphosphate + Isopentenyl diphosphate -> all-trans-Heptaprenyl diphosphate + Diphosphate  (cytosol)
   Genes: (WP_000776088.1 or IEA_RS19715) and IEA_RS19725
   MetaNetX MNXR69238

15. all-trans-Heptaprenyltransferase, EC 2.5.1.90
   all-trans-Heptaprenyl diphosphate + Isopentenyl diphosphate -> all-trans-Octaprenyl diphosphate + Diphosphate  (cytosol)
   MetaNetX MNXR74518

16. prenyl transferase, EC 2.5.1.30
   Farnesyl diphosphate + 4 Isopentenyl diphosphate -> all-trans-Heptaprenyl diphosphate + 4 Diphosphate  (cytosol)

17. isopentenyl-diphosphateNAD(P)+ oxidoreductase, EC 1.17.1.2
   1-hydroxy-2-methyl-2-(E)-butenyl 4-diphosphate + proton + Nicotinamide adenine dinucleotide phosphate - reduced -> Water + Isopentenyl diphosphate + Nicotinamide adenine dinucleotide phosphate  (cytosol)
   Genes: WP_000706652.1 or IEA_RS06545
   MetaNetX MNXR57060

18. S-prenyl-L-cysteine:oxygen oxidoreductase
   Water + O2 + Prenyl-L-cysteine -> L-cysteine + Hydrogen peroxide + Prenal  (cytosol)
   Genes: WP_001291875.1

Genes: IEA_RS00545, WP_000706652.1, IEA_RS06545, IEA_RS11395, IEA_RS08975, WP_000241778.1, WP_000790354.1, 1053187.3.1429.peg, WP_000776088.1, IEA_RS19715, IEA_RS19725, IEA_RS09535, IEA_RS06590, IEA_RS00325, WP_000488380.1, IEA_RS00330, WP_000288308.1, IEA_RS12205, IEA_RS03770, WP_000536357.1, WP_001291875.1

Subsystem: Terpenoid backbone biosynthesis